universe_draft (cdanielmachado/carveme): Pentose and glucuronate interconversions
Organism: an organism or community that the file does not name
18 reactions.
The model file names no subsystems; reactions are grouped by the subsystem or pathway that their identifiers have in BiGG, VMH, KEGG or MetaCyc, so a group may be only a fragment of its pathway.

1. Alpha-N-arabinofuranosidase
   2 H2O + Alpha-L-Arabinan (3 subunits) <-> 3 L-Arabinose  (extracellular space)

2. D-arabinitol transport in via proton symporter
   H+ [extracellular space] + D-Arabitol [extracellular space] <-> H+ [cytosol] + D-Arabitol [cytosol]

3. D-arabitol dehydrogenase, EC 1.1.1.11
   NAD+ + D-Arabitol <-> H+ + NADH + D-Xylulose  (cytosol)

4. Xylitol dehydrogenase  D xyulose forming, EC 1.1.1.9
   NAD+ + Xylitol <-> H+ + NADH + D-Xylulose  (cytosol)

5. Arabinose reductase, EC 1.1.1.21
   L-Arabinose + H+ + NADPH <-> NADP+ + L Arabinitol  (cytosol)

6. L-arabinitol 4-dehydrogenase, EC 1.1.1.12
   NAD+ + L Arabinitol <-> H+ + NADH + L-Xylulose  (cytosol)

7. Dehydro-L-gulonate decarboxylase, EC 4.1.1.34
   3-Dehydro-L-gulonate + H+ <-> CO2 + L-Xylulose  (cytosol)

8. Xylulose reductase, EC 1.1.1.10
   H+ + NADPH + L-Xylulose <-> NADP+ + Xylitol  (cytosol)

9. Gulonate dehydrogenase, endoplasmic reticulum, EC 1.1.1.2
   H+ + NADPH + D-Glucuronate <-> NADP+ + L-gulonate  (endoplasmic reticulum)

10. Ribitol transport in via proton symporter
   H+ [extracellular space] + Ribitol [extracellular space] <-> H+ [cytosol] + Ribitol [cytosol]

11. Ribitol dehydrogenase, EC 1.1.1.56
   NAD+ + Ribitol <-> H+ + NADH + D-Ribulose  (cytosol)

12. RBK Dr, EC 2.7.1.16, 2.7.1.47
   ATP + D-Ribulose <-> ADP + H+ + D-Ribulose 5-phosphate  (cytosol)

13. UDPglucuronate uridine-monophosphohydrolase
   H2O + UDP-D-glucuronate <-> 2 H+ + UMP + D-Glucuronate 1-phosphate  (cytosol)

14. Glucuronate 1-phosphate phosphatase
   H2O + D-Glucuronate 1-phosphate <-> D-Glucuronate + Phosphate  (cytosol)

15. Gulonate dehydrogenase, EC 1.1.1.2
   D-Glucuronate + H+ + NADPH <-> NADP+ + L-gulonate  (cytosol)

16. L-gulonate 3-dehydrogenase, EC 1.1.1.45
   NAD+ + L-gulonate <-> 3-Dehydro-L-gulonate + H+ + NADH  (cytosol)

17. UDP-glucuronate glucuronohydrolase, EC 2.4.1.17, 3.2.1
   H2O + UDP-D-glucuronate <-> D-Glucuronate + H+ + UDP  (cytosol)

18. D-xylose:NADP+ 1-oxidoreductase, EC 1.1.1.179
   NADP+ + D-Xylose <-> H+ + NADPH + D-Xylonolactone  (cytosol)